# One carbon pool by folate - Xylella fastidiosa M23
KEGG pathway xfn00670
Organism: Xylella fastidiosa M23 (Prokaryotes > Bacteria > other Gammaproteobacteria > Xylella)
The steps and any description are KEGG's general ones. This genome's genes are matched to them by orthology.
Class: Metabolism > Metabolism of cofactors and vitamins

## Methionine degradation (module M00035, complete in this genome)
1) L-Methionine => S-Adenosyl-L-methionine. Orthophosphate + Diphosphate + S-Adenosyl-L-methionine <=> ATP + L-Methionine + H2O (R00177, EC 2.5.1.6). Catalysed by S-adenosylmethionine synthetase: XfasM23_1771.
2) S-Adenosyl-L-methionine => S-Adenosyl-L-homocysteine. S-Adenosyl-L-methionine + DNA cytosine <=> S-Adenosyl-L-homocysteine + 5-Methylcytosine in DNA (R04858, EC 2.1.1.37). Catalysed by DNA (cytosine-5)-methyltransferase 1: XfasM23_0606.
3) S-Adenosyl-L-homocysteine => L-Homocysteine. S-Adenosyl-L-homocysteine + H2O <=> Adenosine + L-Homocysteine (R00192, EC 3.13.2.1). Catalysed by adenosylhomocysteinase: XfasM23_0314.
4) L-Serine + L-Homocysteine => L-Cystathionine. L-Serine + L-Homocysteine <=> L-Cystathionine + H2O (R01290, EC 4.2.1.22). Catalysed by cystathionine beta-synthase: XfasM23_1633.

## C1-unit interconversion, prokaryotes (module M00140, partly present)
1) Tetrahydrofolate <=> 5,10-Methylenetetrahydrofolate. 5,10-Methylenetetrahydrofolate + Glycine + H2O <=> Tetrahydrofolate + L-Serine (R00945, EC 2.1.2.1). Catalysed by glycine hydroxymethyltransferase: XfasM23_1851.
2) 5,10-Methylenetetrahydrofolate <=> 5,10-Methenyltetrahydrofolate. 5,10-Methylenetetrahydrofolate + NADP+ <=> 5,10-Methenyltetrahydrofolate + NADPH (R01220, EC 1.5.1.5). Catalysed by methylenetetrahydrofolate dehydrogenase (NADP+) / methenyltetrahydrofolate cyclohydrolase: XfasM23_1533.
3) 5,10-Methenyltetrahydrofolate <=> 10-Formyltetrahydrofolate. 5,10-Methenyltetrahydrofolate + H2O <=> 10-Formyltetrahydrofolate + H+ (R01655, EC 3.5.4.9). Catalysed by methylenetetrahydrofolate dehydrogenase (NADP+) / methenyltetrahydrofolate cyclohydrolase: XfasM23_1533.
4) 10-Formyltetrahydrofolate <=> Tetrahydrofolate. Reaction R00943. No gene is listed for this step.

## Further reactions
  Tetrahydrofolate <=> 5,10-Methylenetetrahydrofolate. [Protein]-S8-aminomethyldihydrolipoyllysine + Tetrahydrofolate <=> Dihydrolipoylprotein + 5,10-Methylenetetrahydrofolate + Ammonia (R04125, EC 2.1.2.10). Catalysed by glycine cleavage system T protein (aminomethyltransferase): XfasM23_0136.
  5,10-Methylenetetrahydrofolate <=> Dihydrofolate. dUMP + 5,10-Methylenetetrahydrofolate <=> Dihydrofolate + dTMP (R02101, EC 2.1.1.45). Catalysed by thymidylate synthase: XfasM23_1449.
  Dihydrofolate <=> Tetrahydrofolate. Tetrahydrofolate + NAD+ <=> Dihydrofolate + NADH + H+ (R00936, EC 1.5.1.3). Catalysed by dihydrofolate reductase: XfasM23_1448.
  Dihydrofolate <=> Tetrahydrofolate. Tetrahydrofolate + NADP+ <=> Dihydrofolate + NADPH + H+ (R00939, EC 1.5.1.3). Catalysed by dihydrofolate reductase: XfasM23_1448.
  5,10-Methylenetetrahydrofolate => 5-Methyltetrahydrofolate. 5-Methyltetrahydrofolate + NAD+ <=> 5,10-Methylenetetrahydrofolate + NADH + H+ (R07168, EC 1.5.1.54). Catalysed by methylenetetrahydrofolate reductase (NADH): XfasM23_0406.
  5,10-Methenyltetrahydrofolate => Folinic acid. Folinic acid <=> 5,10-Methenyltetrahydrofolate + H2O (R02300, EC 2.1.2.10). Catalysed by glycine cleavage system T protein (aminomethyltransferase): XfasM23_0136.
  Folinic acid => 5,10-Methenyltetrahydrofolate. ATP + Folinic acid + H+ <=> ADP + Orthophosphate + 5,10-Methenyltetrahydrofolate (R02301, EC 6.3.3.2). Catalysed by 5-formyltetrahydrofolate cyclo-ligase: XfasM23_0844.
  5,10-Methenyltetrahydrofolate => Tetrahydrofolate. 5'-Phosphoribosylglycinamide + 5,10-Methenyltetrahydrofolate + H2O <=> 5'-Phosphoribosyl-N-formylglycinamide + Tetrahydrofolate (R04326, EC 2.1.2.2). Catalysed by phosphoribosylglycinamide formyltransferase 1: XfasM23_1651.
  10-Formyltetrahydrofolate => Tetrahydrofolate. 10-Formyltetrahydrofolate + H2O <=> Formate + Tetrahydrofolate (R00944, EC 3.5.1.10). Catalysed by formyltetrahydrofolate deformylase: XfasM23_1100.
  10-Formyltetrahydrofolate <=> Tetrahydrofolate. 10-Formyltetrahydrofolate + 5'-Phosphoribosylglycinamide <=> Tetrahydrofolate + 5'-Phosphoribosyl-N-formylglycinamide (R04325, EC 2.1.2.2). Catalysed by phosphoribosylglycinamide formyltransferase 1: XfasM23_1651.
  10-Formyltetrahydrofolate <=> Tetrahydrofolate. 10-Formyltetrahydrofolate + 1-(5'-Phosphoribosyl)-5-amino-4-imidazolecarboxamide <=> Tetrahydrofolate + 1-(5'-Phosphoribosyl)-5-formamido-4-imidazolecarboxamide (R04560, EC 2.1.2.3). Catalysed by phosphoribosylaminoimidazolecarboxamide formyltransferase / IMP cyclohydrolase: XfasM23_0876.
  Folate => Tetrahydrofolate. Tetrahydrofolate + 2 NAD+ <=> Folate + 2 NADH + 2 H+ (R00937, EC 1.5.1.3). Catalysed by dihydrofolate reductase: XfasM23_1448.
  Folate => Tetrahydrofolate. Tetrahydrofolate + 2 NADP+ <=> Folate + 2 NADPH + 2 H+ (R00940, EC 1.5.1.3). Catalysed by dihydrofolate reductase: XfasM23_1448.
  Folate <=> Dihydrofolate. Dihydrofolate + NAD+ <=> Folate + NADH + H+ (R02235, EC 1.5.1.3). Catalysed by dihydrofolate reductase: XfasM23_1448.
  Folate <=> Dihydrofolate. Dihydrofolate + NADP+ <=> Folate + NADPH + H+ (R02236, EC 1.5.1.3). Catalysed by dihydrofolate reductase: XfasM23_1448.

## Other genes on the map
  XfasM23_0652: glycine dehydrogenase [K00281; EC 1.4.4.2]
  XfasM23_0800: dihydrolipoamide dehydrogenase [K00382; EC 1.8.1.4]
  XfasM23_1911: dihydrolipoamide dehydrogenase [K00382; EC 1.8.1.4]
  XfasM23_0135: glycine cleavage system H protein [K02437]

## Modules complete in this genome
  Tetrahydrofolate biosynthesis, GTP => THF (M00126)
  Methionine degradation (M00035)
  Glycine cleavage system (M00621)
